One subsystem of AGORA2 Staphylococcus aureus B53639, a genome-scale metabolic model of Staphylococcus aureus B53639, version 2.01: 5 reactions and 7 genes.

- Acetoacetate + ATP + CoA -> Acetoacetyl-CoA + AMP + Diphosphate in the cytosol. Acetoacetyl Coenzyme A:Acetate Coa-Transferase (EC 6.2.1.16), encoded by unknown gene and (U1E_RS04635 or U1E_RS06585 or U1E_RS04905). Rhea 16120; KEGG R01357; MetaNetX MNXR95136.
- 2-Oxobutanoate + CoA -> Formate + Propanoyl-CoA in the cytosol. 2-Oxobutanoate formate lyase (EC 2.3.1.54), encoded by U1E_RS04865. MetaNetX MNXR3938.
- phosphate + Propanoyl-CoA -> CoA + Propanoyl phosphate in the cytosol. Phosphate acetyltransferase (EC 2.3.1.8), encoded by U1E_RS06650. MetaNetX MNXR4501.
- ADP + Propanoyl phosphate <-> ATP + Propionate in the cytosol. Propionate kinase (EC 2.7.2.1), encoded by U1E_RS12040. MetaNetX MNXR4375.
- ATP + CoA + Propionate -> ADP + phosphate + Propanoyl-CoA in the cytosol. Acetate Coenzyme A Ligase (ADP-Forming) (EC 6.2.1.13), encoded by unknown gene and U1E_RS12150. MetaNetX MNXR95221.

Subsystem: Propanoate metabolism